Ascorbate and aldarate metabolism in Homo sapiens
Subsystem of blankName (saracardoso/Metabolic_Models), a genome-scale metabolic model of Homo sapiens. It holds 11 reactions and 8 genes.

- hydroxide + monodehydroascorbate => dehydroascorbic acid + H2O in the cytosol. MAR06393, no gene assigned. PMID 11160563.
- dehydroascorbic acid + H+ + NADPH => ascorbate + NADP+ in the cytosol. MAR06396, encoded by GLRX2 or GLRX. Closed in the default model.
- ascorbate + lipoic acid => dehydroascorbic acid + dihydrolipoate in the cytosol. MAR06394 (EC 1.8.5.-), no gene assigned. PMID 11160563. Closed in the default model.
- dehydroascorbic acid + 2 GSH => ascorbate + GSSG in the cytosol. MAR08620, no gene assigned.
- ascorbate + 2 H+ + 2 O2- => dehydroascorbic acid + 2 H2O2 in the cytosol. MAR08619, no gene assigned. Closed in the default model.
- dehydroascorbic acid + H2O => 2,3-diketo-L-gulonate in the cytosol. MAR08621, no gene assigned. Closed in the default model.
- 2,3-diketo-L-gulonate + H2O2 => 2 H+ + oxalate + threonate in the cytosol. MAR08624, no gene assigned. Closed in the default model.
- D-glucurono-6,3-lactone + H2O => glucuronate + H+ in the endoplasmic reticulum. MAR08345, no gene assigned. Closed in the default model.
- H2O + L-gulono-1,4-lactone => H+ + L-gulonate in the endoplasmic reticulum. MAR08346, encoded by RGN. Closed in the default model.
- D-glucurono-6,3-lactone + H+ + NADPH => L-gulono-1,4-lactone + NADP+ in the cytosol. MAR08348, no gene assigned. Closed in the default model.
- D-glucurono-6,3-lactone + 2 H2O + NAD+ => D-glucarate + 3 H+ + NADH in the cytosol. MAR08349 (EC 1.2.1.3), encoded by ALDH3A2 or ALDH2 or ALDH1B1 or ALDH9A1 or ALDH7A1. Closed in the default model.